Cardiolipin Biosynthesis CL(15:0/i-17:0/20:0/a-21:0) (SMP0223207)

Organism: Homo sapiens
Category: Metabolite Pathway / Metabolic

Summary
Cardiolipin (CL) is an important component of the inner mitochondrial membrane where it constitutes about 20% of the total lipid composition. It is essential for the optimal function of numerous enzymes that are involved in mitochondrial energy metabolism (Wikipedia). Cardiolipin biosynthesis occurs mainly in the mitochondria, but there also exists an alternative synthesis route for CDP-diacylglycerol that takes place in the endoplasmic reticulum. This second route may supplement this pathway. All membrane-localized enzymes are coloured dark green in the image. First, dihydroxyacetone phosphate (or glycerone phosphate) from glycolysis is used by the cytosolic enzyme glycerol-3-phosphate dehydrogenase [NAD(+)] to synthesize sn-glycerol 3-phosphate. Second, the mitochondrial outer membrane enzyme glycerol-3-phosphate acyltransferase esterifies an acyl-group to the sn-1 position of sn-glycerol 3-phosphate to form 1-acyl-sn-glycerol 3-phosphate (lysophosphatidic acid or LPA). Third, the enzyme 1-acyl-sn-glycerol-3-phosphate acyltransferase converts LPA into phosphatidic acid (PA or 1,2-diacyl-sn-glycerol 3-phosphate) by esterifying an acyl-group to the sn-2 position of the glycerol backbone. PA is then transferred to the inner mitochondrial membrane to continue cardiolipin synthesis. Fourth, magnesium-dependent phosphatidate cytidylyltransferase catalyzes the conversion of PA into CDP-diacylglycerol. Fifth, CDP-diacylglycerol--glycerol-3-phosphate 3-phosphatidyltransferase synthesizes phosphatidylglycerophosphate (PGP). Sixth, phosphatidylglycerophosphatase and protein-tyrosine phosphatase dephosphorylates PGP to form phosphatidylglycerol (PG). Last, cardiolipin synthase catalyzes the synthesis of cardiolipin by transferring a phosphatidyl group from a second CDP-diacylglycerol to PG. It requires a divalent metal cation cofactor.

Reactions among these elements
1. Dihydroxyacetone phosphate + NADH => Glycerol 3-phosphate + NAD; catalyst: Glycerol-3-phosphate dehydrogenase [NAD(+)], cytoplasmic (GPD1)
2. CDP-DG(15:0/15:0) + Glycerol 3-phosphate => PGP(15:0/15:0) + Cytidine monophosphate; catalyst: CDP-diacylglycerol--glycerol-3-phosphate 3-phosphatidyltransferase, mitochondrial

Proteins
Glycerol-3-phosphate dehydrogenase [NAD(+)], cytoplasmic (GPD1, P21695); 1-Acyl-sn-glycerol-3-phosphate acyltransferase epsilon (AGPAT5, Q9NUQ2); Phosphatidate cytidylyltransferase 2 (CDS2, O95674); CDP-diacylglycerol--glycerol-3-phosphate 3-phosphatidyltransferase, mitochondrial (PGS1, Q32NB8); Phosphatidylglycerophosphatase and protein-tyrosine phosphatase 1 (PTPMT1, Q8WUK0); Cardiolipin synthase (CRLS1, Q9UJA2); Glycerol-3-phosphate acyltransferase

Genes in the diagram
GPAM

Metabolites
CDP-DG(15:0/15:0); Coenzyme A; Cytidine monophosphate; Cytidine triphosphate; Dihydroxyacetone phosphate; Glycerol 3-phosphate; Hydrogen Ion; LysoPA(15:0/0:0); NAD; NADH; Oleoyl-CoA; PA(15:0/15:0); PG(16:0/16:0); PGP(15:0/15:0); Phosphate; Pyrophosphate; Tetradecanoyl-CoA ; Water

References
PMID 16678169, PMID 21173190, PMID 22409430, PMID 18238778, PMID 16460752, PMID 24549054, PMID 7772607, PMID 14702039, PMID 17974005